Organism: Saccharomyces cerevisiae S288C
Source: YMDB

Proteins:
Probable 1-acyl-sn-glycerol-3-phosphate acyltransferase (SLC1, YDL052C, P33333); Glycerol-3-phosphate O-acyltransferase 1 (GPT1, YBL011W, P32784); Glycerol-3-phosphate O-acyltransferase 2 (GPT2, YKR067W, P36148); Lysophospholipid acyltransferase (ALE1, YOR175C, Q08548); CDP-diacylglycerol--glycerol-3-phosphate 3-phosphatidyltransferase (PGS1, YCL004W, P25578); Phosphatidate cytidylyltransferase (CDS1, YBR029C, P38221); Cardiolipin synthase (CRD1, YDL142C, Q07560); Lipase 5 (TGL5, YOR081C, Q12043); Lipase 4 (TGL4, YKR089C, P36165); Phosphatidylglycerophosphatase GEP4, mitochondrial (GEP4, YHR100C, P38812); Taz1p (N1NWI7); Cld1p (N1P9W4); Mitochondrial distribution and morphology protein 35 (MDM35, YKL053C-A, O60200); Mitochondrial distribution and morphology protein 10 (MDM10, YAL010C, P18409); Maintenance of mitochondrial morphology protein 1 (MMM1, YLL006W, P41800); Mitochondrial distribution and morphology protein 34 (MDM34, YGL219C, P53083); Phosphatidate cytidylyltransferase, mitochondrial (TAM41, YGR046W, P53230); Protein UPS1, mitochondrial (UPS1, YLR193C, Q05776); Lysophosphatidic acid:oleoyl-CoA acyltransferase 1 (LOA1, YPR139C, Q06508); Mitochondrial distribution and morphology protein 12 (MDM12, YOL009C, Q92328)

Metabolites:
Coenzyme A; Glycerol 3-phosphate; Pyrophosphate; LPA(16:0/0:0); Cytidine triphosphate; Palmityl-CoA; Dihydroxyacetone phosphate; Cytidine monophosphate; NADPH; NADP; hexadec-2-enoyl-CoA; palmitoyl-CoA; hydron; water; phosphate; PA(16:0/16:1(9Z)); CL(12:0/15:1(11Z)/16:1(11Z)/25:1(9Z)); 1-MLCL(0:0/16:0/16:0/16:0); 2-MLCL(16:0/16:0/16:0/0:0); CDP-DG(12:0/15:1(11Z)); CDP-DG(16:1(11Z)/25:1(9Z)); PA(12:0/15:1(11Z)); PGP(16:0/16:0); PG(16:0/16:0); Glycerone phosphate

Reactions of these enzymes among the pathway's metabolites:
1. PA(12:0/15:1(11Z)) + Hydrogen Ion + Cytidine triphosphate => Pyrophosphate + CDP-DG(12:0/15:1(11Z)); enzyme: Phosphatidate cytidylyltransferase (CDS1), Phosphatidate cytidylyltransferase, mitochondrial (TAM41)
2. CDP-DG(12:0/15:1(11Z)) + Glycerol 3-phosphate => PGP(16:0/16:0) + Hydrogen Ion + Cytidine monophosphate; enzyme: CDP-diacylglycerol--glycerol-3-phosphate 3-phosphatidyltransferase (PGS1)
3. PGP(16:0/16:0) + water => phosphate + PG(16:0/16:0); enzyme: Phosphatidylglycerophosphatase GEP4, mitochondrial (GEP4)
4. PG(16:0/16:0) + CDP-DG(16:1(11Z)/25:1(9Z)) => Cytidine monophosphate + Hydrogen Ion + CL(12:0/15:1(11Z)/16:1(11Z)/25:1(9Z)); enzyme: Cardiolipin synthase (CRD1)
5. CL(12:0/15:1(11Z)/16:1(11Z)/25:1(9Z)) => 1-MLCL(0:0/16:0/16:0/16:0); enzyme: Cld1p (N1P9W4)
6. 2-MLCL(16:0/16:0/16:0/0:0) => CL(12:0/15:1(11Z)/16:1(11Z)/25:1(9Z)); enzyme: Taz1p (N1NWI7)

Pathway: Cardiolipin Biosynthesis CL(12:0/15:1(11Z)/16:1(11Z)/25:1(9Z)) (PW006983)